AGORA2 Streptococcus pyogenes str Manfredo: Fructose and mannose metabolism
Organism: Streptococcus pyogenes str Manfredo
3 reactions and 3 genes.

1. D-Fructose 1-Phosphate D-Glyceraldehyde-3-Phosphate-Lyase (FBA2), EC 4.1.2.13
   D-Fructose 1-phosphate ⇌ Dihydroxyacetone phosphate + D-Glyceraldehyde  (cytosol)
   Genes: SPYM_RS01455

2. Hexokinase (D-Fructose:ATP) (HEX7), EC 2.7.1.1, 2.7.1.4
   ATP + D-Fructose → ADP + D-Fructose 6-phosphate + proton  (cytosol)
   Genes: SPYM_RS01770

3. Mannose-6-Phosphate Isomerase (MAN6PI), EC 5.3.1.8
   D-Mannose 6-phosphate ⇌ D-Fructose 6-phosphate  (cytosol)
   Genes: SPYM_RS01775

Genes: SPYM_RS01455, SPYM_RS01770, SPYM_RS01775